One subsystem of 1310.8 (emmamglass/PATHGENN), a genome-scale metabolic model of Streptococcus sobrinus: 20 reactions and 6 genes.
The model file names no subsystems; reactions are grouped by the subsystem or pathway that their identifiers have in BiGG, VMH, KEGG or MetaCyc, so a group may be only a fragment of its pathway.
Identifiers like esi:Exig_1536 are KEGG genes, often of other species, which seem to stand in for this genome's matching genes.

- Chloral hydrate + NADH + H+ <-> Trichloroethanol + H2O + NAD in the cytosol. Trichloroethanol:NAD+ oxidoreductase (EC 1.1.1.1), encoded by esi:Exig_1536 or smu:SMU_1867c or lpt:zj316_0295 or sca:SCA_2269.
- 2,3-Epoxyaflatoxin B1 + GSH <-> Aflatoxin B1exo-8,9-epoxide-GSH in the cytosol. glutathione-S-transferase (EC 2.5.1.18), encoded by sjp:SJA_C1-19860 or sar:SAR0971.
- 2,2-Dichlorooxirane + GSH <-> 2-(S-Glutathionyl)acetyl chloride + H+ + Cl- in the cytosol. 1,1-Dichloroethylene-Epoxide:Glutathione S-(Chloroepoxyethyl)Transferase [2-(S-Glutathionyl)Acetyl-Chloride-Forming] (EC 2.5.1.18), encoded by sjp:SJA_C1-19860 or sar:SAR0971.
- GSH + TCE <-> DCVG + H+ + Cl- in the cytosol. Trichloroethene:Glutathione S-(1,2-Dichlorovinyl)Transferase (EC 2.5.1.18), encoded by sjp:SJA_C1-19860 or sar:SAR0971.
- GSH + 2-(S-Glutathionyl)acetyl chloride <-> 2-(S-Glutathionyl)acetyl glutathione + H+ + Cl- in the cytosol. 2-(S-Glutathionyl)Acetyl-Chloride:Glutathione 2-(S-Glutathionyl)Acetyltransferase (EC 2.5.1.18), encoded by sjp:SJA_C1-19860 or sar:SAR0971.
- Chloroacetyl chloride + GSH <-> S-(2-Chloroacetyl)glutathione + H+ + Cl- in the cytosol. Chloroacetyl-Chloride:Glutathione S-Chloroacetyltransferase (EC 2.5.1.18), encoded by sjp:SJA_C1-19860 or sar:SAR0971.
- 1-Nitronaphthalene-5,6-oxide + GSH <-> 1-Nitro-5-hydroxy-6-glutathionyl-5,6-dihydronaphthalene in the cytosol. 1-Nitro-5-Hydroxy-6-Glutathionyl-5,6-Dihydronaphthalene Glutathione-Lyase (Epoxide-Forming) (EC 2.5.1.18), encoded by sjp:SJA_C1-19860 or sar:SAR0971.
- 1-Nitronaphthalene-7,8-oxide + GSH <-> 1-Nitro-7-hydroxy-8-glutathionyl-7,8-dihydronaphthalene in the cytosol. 1-Nitro-7-Hydroxy-8-Glutathionyl-7,8-Dihydronaphthalene Glutathione-Lyase (Epoxide-Forming) (EC 2.5.1.18), encoded by sjp:SJA_C1-19860 or sar:SAR0971.
- Bromobenzene-2,3-oxide + GSH <-> 2,3-Dihydro-2-S-glutathionyl-3-hydroxy bromobenzene in the cytosol. 2,3-Dihydro-2-S-Glutathionyl-3-Hydroxy Bromobenzene Glutathione-Lyase (Epoxide-Forming) (EC 2.5.1.18), encoded by sjp:SJA_C1-19860 or sar:SAR0971.
- Benzo[a]pyrene-cis-7,8-dihydrodiol + GSH <-> 7,8-Dihydro-7-hydroxy-8-S-glutathionyl-benzo[a]pyrene + H2O in the cytosol. 7,8-dihydro-7-hydroxy-8-S-glutathionyl-benzo[a]pyrene hydrolase (EC 2.5.1.18), encoded by sjp:SJA_C1-19860 or sar:SAR0971.
- (1S,2R)-Naphthalene epoxide + GSH <-> (1S)-Hydroxy-(2S)-glutathionyl-1,2-dihydronaphthalene in the cytosol. (1S)-Hydroxy-(2S)-Glutathionyl-1,2-Dihydronaphthalene Glutathione-Lyase (Epoxide-Forming) (EC 2.5.1.18), encoded by sjp:SJA_C1-19860 or sar:SAR0971.
- 2,2-Dichloroacetaldehyde + GSH <-> S-(2,2-Dichloro-1-hydroxy)ethyl glutathione in the cytosol. S-(2,2-Dichloro-1-Hydroxy)Ethyl-Glutathione 2,2-Dichloroacetaldehyde-Lyase (Glutathione-Forming) (EC 2.5.1.18), encoded by sjp:SJA_C1-19860 or sar:SAR0971.
- Benzo[a]pyrene-4,5-oxide + GSH <-> 4,5-Dihydro-4-hydroxy-5-S-glutathionyl-benzo[a]pyrene in the cytosol. 4,5-Dihydro-4-Hydroxy-5-S-Glutathionyl-Benzo[A]Pyrene Glutathione-Lyase (Epoxide-Forming) (EC 2.5.1.18), encoded by sjp:SJA_C1-19860 or sar:SAR0971.
- 2-Bromoacetaldehyde + GSH <-> HBr + S-(Formylmethyl)glutathione + H+ in the cytosol. 2-Bromoacetaldehyde:Glutathione S-(Formylmethyl)Transferase (EC 2.5.1.18), encoded by sjp:SJA_C1-19860 or sar:SAR0971.
- 1,2-Dibromoethane + GSH <-> Glutathione episulfonium ion + H+ + 2 HBr in the cytosol. 1,2-Dibromoethane:Glutathione Ethylenetransferase (EC 2.5.1.18), encoded by sjp:SJA_C1-19860 or sar:SAR0971.
- GSH + (1S,2R)-Naphthalene epoxide <-> (1R)-Glutathionyl-(2R)-hydroxy-1,2-dihydronaphthalene in the cytosol. (1R)-Glutathionyl-(2R)-Hydroxy-1,2-Dihydronaphthalene Glutathione-Lyase (Epoxide-Forming) (EC 2.5.1.18), encoded by sjp:SJA_C1-19860 or sar:SAR0971.
- Bromobenzene-3,4-oxide + GSH <-> 3,4-Dihydro-3-hydroxy-4-S-glutathionyl bromobenzene in the cytosol. 3,4-Dihydro-3-Hydroxy-4-S-Glutathionyl Bromobenzene Glutathione-Lyase (Epoxide-Forming) (EC 2.5.1.18), encoded by sjp:SJA_C1-19860 or sar:SAR0971.
- GSH + 1-Nitronaphthalene-5,6-oxide <-> 1-Nitro-5-glutathionyl-6-hydroxy-5,6-dihydronaphthalene in the cytosol. 1-Nitro-5-Glutathionyl-6-Hydroxy-5,6-Dihydronaphthalene Glutathione-Lyase (Epoxide-Forming) (EC 2.5.1.18), encoded by sjp:SJA_C1-19860 or sar:SAR0971.
- (1R,2S)-Naphthalene epoxide + GSH <-> (1R)-Hydroxy-(2R)-glutathionyl-1,2-dihydronaphthalene in the cytosol. (1R)-Hydroxy-(2R)-Glutathionyl-1,2-Dihydronaphthalene Glutathione-Lyase (Epoxide-Forming) (EC 2.5.1.18), encoded by sjp:SJA_C1-19860 or sar:SAR0971.
- GSH + 1-Nitronaphthalene-7,8-oxide <-> 1-Nitro-7-glutathionyl-8-hydroxy-7,8-dihydronaphthalene in the cytosol. 1-Nitro-7-Glutathionyl-8-Hydroxy-7,8-Dihydronaphthalene Glutathione-Lyase (Epoxide-Forming) (EC 2.5.1.18), encoded by sjp:SJA_C1-19860 or sar:SAR0971.

Subsystem: Metabolism of xenobiotics by cytochrome P450